Cardiolipin Biosynthesis CL(a-13:0/20:0/i-20:0/a-21:0) (PW247747)

Organism: Homo sapiens
Category: Metabolic

Description:
Cardiolipin (CL) is an important component of the inner mitochondrial membrane where it constitutes about 20% of the total lipid composition. It is essential for the optimal function of numerous enzymes that are involved in mitochondrial energy metabolism (Wikipedia). Cardiolipin biosynthesis occurs mainly in the mitochondria, but there also exists an alternative synthesis route for CDP-diacylglycerol that takes place in the endoplasmic reticulum. This second route may supplement this pathway. All membrane-localized enzymes are coloured dark green in the image. First, dihydroxyacetone phosphate (or glycerone phosphate) from glycolysis is used by the cytosolic enzyme glycerol-3-phosphate dehydrogenase [NAD(+)] to synthesize sn-glycerol 3-phosphate. Second, the mitochondrial outer membrane enzyme glycerol-3-phosphate acyltransferase esterifies an acyl-group to the sn-1 position of sn-glycerol 3-phosphate to form 1-acyl-sn-glycerol 3-phosphate (lysophosphatidic acid or LPA). Third, the enzyme 1-acyl-sn-glycerol-3-phosphate acyltransferase converts LPA into phosphatidic acid (PA or 1,2-diacyl-sn-glycerol 3-phosphate) by esterifying an acyl-group to the sn-2 position of the glycerol backbone. PA is then transferred to the inner mitochondrial membrane to continue cardiolipin synthesis. Fourth, magnesium-dependent phosphatidate cytidylyltransferase catalyzes the conversion of PA into CDP-diacylglycerol. Fifth, CDP-diacylglycerol--glycerol-3-phosphate 3-phosphatidyltransferase synthesizes phosphatidylglycerophosphate (PGP). Sixth, phosphatidylglycerophosphatase and protein-tyrosine phosphatase dephosphorylates PGP to form phosphatidylglycerol (PG). Last, cardiolipin synthase catalyzes the synthesis of cardiolipin by transferring a phosphatidyl group from a second CDP-diacylglycerol to PG. It requires a divalent metal cation cofactor.

Reactions among these elements:
1. Dihydroxyacetone phosphate + NADH => Glycerol 3-phosphate + NAD; enzyme: Glycerol-3-phosphate dehydrogenase [NAD(+)], cytoplasmic (GPD1)
2. Anteisotridecanoyl-CoA + Glycerol 3-phosphate => Coenzyme A + LysoPA(a-13:0/0:0); enzyme: Glycerol-3-phosphate acyltransferase (GPAM)

Proteins:
Glycerol-3-phosphate dehydrogenase [NAD(+)], cytoplasmic (GPD1, P21695); 1-Acyl-sn-glycerol-3-phosphate acyltransferase epsilon (AGPAT5, Q9NUQ2); Phosphatidate cytidylyltransferase 2 (CDS2, O95674); CDP-diacylglycerol--glycerol-3-phosphate 3-phosphatidyltransferase, mitochondrial (PGS1, Q32NB8); Phosphatidylglycerophosphatase and protein-tyrosine phosphatase 1 (PTPMT1, Q8WUK0); Cardiolipin synthase (CRLS1, Q9UJA2); Glycerol-3-phosphate acyltransferase

Genes in the diagram:
GPAM

Metabolites:
Anteisotridecanoyl-CoA; CDP-DG(i-20:0/a-21:0); Coenzyme A; Cytidine monophosphate; Cytidine triphosphate; Dihydroxyacetone phosphate; Eicosanoyl-CoA; Glycerol 3-phosphate; Hydrogen Ion; LysoPA(a-13:0/0:0); NAD; NADH; PG(16:0/16:0); Phosphate; Pyrophosphate; Water

References:
PMID 16678169, PMID 21173190, PMID 22409430, PMID 18238778, PMID 16460752